Nucleotide metabolism - Vibrio ruber
KEGG pathway vru01232
Organism: Vibrio ruber (Prokaryotes > Bacteria > other Gammaproteobacteria > Vibrio)
Genes are placed on KEGG's reference pathway by orthology. The organism may not use every step.
Class: Pathway map

## Deoxyribonucleotide biosynthesis, ADP/GDP/CDP/UDP => dATP/dGTP/dCTP/dUTP (module M00053, complete in this genome)
1. ADP => dADP. dADP + Thioredoxin disulfide + H2O <=> Thioredoxin + ADP (R02017, EC 1.17.4.1). Catalysed by ribonucleoside-diphosphate reductase alpha chain: nrdA (RND59_14110); ribonucleoside-diphosphate reductase beta chain: nrdB (RND59_14115).
2. dADP <=> dATP. ATP + dADP <=> ADP + dATP (R01137, EC 2.7.4.6). Catalysed by nucleoside-diphosphate kinase: ndk (RND59_02315).
3. New starting compound: GDP => dGDP. dGDP + Thioredoxin disulfide + H2O <=> GDP + Thioredoxin (R02019, EC 1.17.4.1). Catalysed by ribonucleoside-diphosphate reductase alpha chain: nrdA; ribonucleoside-diphosphate reductase beta chain: nrdB.
4. dGDP <=> dGTP. ATP + dGDP <=> ADP + dGTP (R01857, EC 2.7.4.6). Catalysed by nucleoside-diphosphate kinase: ndk.
5. New starting compound: CDP => dCDP. dCDP + Thioredoxin disulfide + H2O <=> Thioredoxin + CDP (R02024, EC 1.17.4.1). Catalysed by ribonucleoside-diphosphate reductase alpha chain: nrdA; ribonucleoside-diphosphate reductase beta chain: nrdB.
6. dCDP <=> dCTP. ATP + dCDP <=> ADP + dCTP (R02326, EC 2.7.4.6). Catalysed by nucleoside-diphosphate kinase: ndk.
7. New starting compound: UDP <=> dUDP. dUDP + Thioredoxin disulfide + H2O <=> Thioredoxin + UDP (R02018, EC 1.17.4.1). Catalysed by ribonucleoside-diphosphate reductase alpha chain: nrdA; ribonucleoside-diphosphate reductase beta chain: nrdB.
8. dUDP <=> dUTP. ATP + dUDP <=> ADP + dUTP (R02331, EC 2.7.4.6). Catalysed by nucleoside-diphosphate kinase: ndk.

## Guanine ribonucleotide biosynthesis, IMP => GDP,GTP (module M00050, complete in this genome)
1. IMP => Xanthosine 5'-phosphate. IMP + NAD+ + H2O <=> Xanthosine 5'-phosphate + NADH + H+ (R01130, EC 1.1.1.205). Catalysed by IMP dehydrogenase: guaB (RND59_02265).
2. Xanthosine 5'-phosphate => GMP. ATP + Xanthosine 5'-phosphate + Ammonia <=> AMP + Diphosphate + GMP (R01230, EC 6.3.5.2). Catalysed by GMP synthase (glutamine-hydrolysing): guaA (RND59_02260). Alternatively: ATP + Xanthosine 5'-phosphate + L-Glutamine + H2O <=> AMP + Diphosphate + GMP + L-Glutamate (R01231, EC 6.3.5.2). Catalysed by GMP synthase (glutamine-hydrolysing): guaA.
3. GMP <=> GDP. ATP + GMP <=> ADP + GDP (R00332, EC 2.7.4.8). Catalysed by guanylate kinase: gmk (RND59_04945).
4. GDP <=> GTP. ATP + GDP <=> ADP + GTP (R00330, EC 2.7.4.6). Catalysed by nucleoside-diphosphate kinase: ndk.

## Pyrimidine ribonucleotide biosynthesis, UMP => UDP/UTP,CDP/CTP (module M00052, complete in this genome)
1. UMP <=> UDP. ATP + UMP <=> ADP + UDP (R00158, EC 2.7.4.22). Catalysed by uridylate kinase: pyrH (RND59_10200).
2. UDP <=> UTP. ATP + UDP <=> ADP + UTP (R00156, EC 2.7.4.6). Catalysed by nucleoside-diphosphate kinase: ndk.
3. UTP => CTP. ATP + UTP + Ammonia <=> ADP + Orthophosphate + CTP (R00571, EC 6.3.4.2). Catalysed by CTP synthase: RND59_03565. Alternatively: ATP + UTP + L-Glutamine + H2O <=> ADP + Orthophosphate + CTP + L-Glutamate (R00573, EC 6.3.4.2). Catalysed by CTP synthase: RND59_03565.
4. CTP <=> CDP. ATP + CDP <=> ADP + CTP (R00570, EC 2.7.4.6). Catalysed by nucleoside-diphosphate kinase: ndk.

## Adenine ribonucleotide biosynthesis, IMP => ADP,ATP (module M00049, complete in this genome)
1. IMP => N6-(1,2-Dicarboxyethyl)-AMP. GTP + IMP + L-Aspartate <=> GDP + Orthophosphate + N6-(1,2-Dicarboxyethyl)-AMP (R01135, EC 6.3.4.4). Catalysed by adenylosuccinate synthase: RND59_04420.
2. N6-(1,2-Dicarboxyethyl)-AMP => AMP. N6-(1,2-Dicarboxyethyl)-AMP <=> Fumarate + AMP (R01083, EC 4.3.2.2). Catalysed by adenylosuccinate lyase: purB (RND59_12275).
3. AMP <=> ADP. ATP + AMP <=> 2 ADP (R00127, EC 2.7.4.3). Catalysed by adenylate kinase: adk (RND59_01235).
4. ADP <=> ATP. ATP + NDP <=> ADP + Nucleoside triphosphate (R00331, EC 2.7.4.6). Catalysed by nucleoside-diphosphate kinase: ndk.

## Pyrimidine deoxyribonucleotide biosynthesis, UDP => dTTP (module M00938, partly present)
1. UDP <=> dUDP. Reaction R02018 (nrdA, nrdB), as in step 7 of module M00053.
2. dUDP <=> dUTP. Reaction R02331 (ndk), as in step 8 of module M00053.
3. dUTP => dUMP. Reaction R02100. No gene is listed for this step.
4. dUMP => dTMP. dUMP + 5,10-Methylenetetrahydrofolate <=> Dihydrofolate + dTMP (R02101, EC 2.1.1.45). Catalysed by thymidylate synthase: RND59_02835.
5. dTMP => dTDP. ATP + dTMP <=> ADP + dTDP (R02094, EC 2.7.4.9). Catalysed by dTMP kinase: tmk (RND59_11640), RND59_19000.
6. dTDP <=> dTTP. ATP + dTDP <=> ADP + dTTP (R02093, EC 2.7.4.6). Catalysed by nucleoside-diphosphate kinase: ndk.

## Adenine ribonucleotide degradation, AMP => Urate (module M00958, partly present)
1. AMP => IMP. Reaction R00181. No gene is listed for this step.
2. IMP => Inosine. IMP + H2O <=> Inosine + Orthophosphate (R01126, EC 3.1.3.5). Catalysed by 5'-nucleotidase: RND59_20030; 5'/3'-nucleotidase: surE (RND59_09190); 5'-nucleotidase / UDP-sugar diphosphatase: ushA (RND59_10660).
3. From the substrate of step 1: AMP => Adenosine. AMP + H2O <=> Adenosine + Orthophosphate (R00183, EC 3.1.3.5). Catalysed by 5'-nucleotidase: RND59_20030; 5'/3'-nucleotidase: surE; 5'-nucleotidase / UDP-sugar diphosphatase: ushA.
4. Adenosine => Inosine. Adenosine + H2O <=> Inosine + Ammonia (R01560, EC 3.5.4.4). Catalysed by purine-nucleoside/S-methyl-5'-thioadenosine phosphorylase / adenosine deaminase: pgeF (RND59_02670).
5. Inosine <=> Hypoxanthine. Inosine + Orthophosphate <=> Hypoxanthine + alpha-D-Ribose 1-phosphate (R01863, EC 2.4.2.1). Catalysed by purine-nucleoside phosphorylase: deoD (RND59_09865); purine-nucleoside/S-methyl-5'-thioadenosine phosphorylase / adenosine deaminase: pgeF.
6. Hypoxanthine => Xanthine. Reaction R01768 or R01769. No gene is listed for this step.
7. Xanthine => Urate. Reaction R02103 or R02107. No gene is listed for this step.

## Guanine ribonucleotide degradation, GMP => Urate (module M00959, partly present)
1. GMP => Guanosine. GMP + H2O <=> Guanosine + Orthophosphate (R01227, EC 3.1.3.5). Catalysed by 5'-nucleotidase: RND59_20030; 5'/3'-nucleotidase: surE; 5'-nucleotidase / UDP-sugar diphosphatase: ushA.
2. Guanosine <=> Guanine. Guanosine + Orthophosphate <=> Guanine + alpha-D-Ribose 1-phosphate (R02147, EC 2.4.2.1). Catalysed by purine-nucleoside phosphorylase: deoD; purine-nucleoside/S-methyl-5'-thioadenosine phosphorylase / adenosine deaminase: pgeF.
3. Guanine => Xanthine. Guanine + H2O <=> Xanthine + Ammonia (R01676, EC 3.5.4.3). Catalysed by guanine deaminase: guaD (RND59_20255).
4. Xanthine => Urate. Reaction R02103 or R02107. No gene is listed for this step.

## Further reactions
  AMP => Adenine. AMP + H2O <=> Adenine + D-Ribose 5-phosphate (R00182, EC 3.2.2.4). Catalysed by pyrimidine/purine-5'-nucleotide nucleosidase: ppnN (RND59_01505).
  Adenine <=> AMP. AMP + Diphosphate <=> Adenine + 5-Phospho-alpha-D-ribose 1-diphosphate (R00190, EC 2.4.2.7). Catalysed by adenine phosphoribosyltransferase: apt (RND59_00950).
  Adenine => Hypoxanthine. Adenine + H2O <=> Hypoxanthine + Ammonia (R01244, EC 3.5.4.2). Catalysed by adenine deaminase: RND59_09925.
  Hypoxanthine => IMP. IMP + Diphosphate <=> Hypoxanthine + 5-Phospho-alpha-D-ribose 1-diphosphate (R01132, EC 2.4.2.8). Catalysed by hypoxanthine phosphoribosyltransferase: hpt (RND59_03355), RND59_16665.
  GMP => IMP. IMP + Ammonia + NADP+ <=> GMP + NADPH + H+ (R01134, EC 1.7.1.7). Catalysed by GMP reductase: RND59_16860.
  dGTP => Deoxyguanosine. dGTP + H2O <=> Deoxyguanosine + Triphosphate (R01856, EC 3.1.5.1). Catalysed by dGTPase: dgt (RND59_02125).
  dGMP => Deoxyguanosine. dGMP + H2O <=> Deoxyguanosine + Orthophosphate (R01968, EC 3.1.3.5, 3.1.3.89). Catalysed by 5'-nucleotidase: RND59_20030; 5'/3'-nucleotidase: surE; 5'-deoxynucleotidase: yfbR (RND59_00835); 5'-nucleotidase / UDP-sugar diphosphatase: ushA.
  Deoxyguanosine <=> Guanine. Deoxyguanosine + Orthophosphate <=> Guanine + 2-Deoxy-D-ribose 1-phosphate (R01969, EC 2.4.2.1). Catalysed by purine-nucleoside phosphorylase: deoD.
  Guanine => GMP. GMP + Diphosphate <=> Guanine + 5-Phospho-alpha-D-ribose 1-diphosphate (R01229, EC 2.4.2.22, 2.4.2.8). Catalysed by hypoxanthine phosphoribosyltransferase: hpt, RND59_16665; xanthine phosphoribosyltransferase: gpt (RND59_10110).
  dGMP <=> dGDP. ATP + dGMP <=> ADP + dGDP (R02090, EC 2.7.4.8). Catalysed by guanylate kinase: gmk.
  CMP => Cytosine. CMP + H2O <=> Cytosine + D-Ribose 5-phosphate (R00510, EC 3.2.2.10). Catalysed by pyrimidine/purine-5'-nucleotide nucleosidase: ppnN.
  Cytosine => Uracil. Cytosine + H2O <=> Uracil + Ammonia (R00974, EC 3.5.4.1). Catalysed by cytosine/creatinine deaminase: codA (RND59_13015).
  Uracil => UMP. UMP + Diphosphate <=> Uracil + 5-Phospho-alpha-D-ribose 1-diphosphate (R00966, EC 2.4.2.9). Catalysed by uracil phosphoribosyltransferase: upp (RND59_10365).
  UMP => Uridine. UMP + H2O <=> Uridine + Orthophosphate (R00963, EC 3.1.3.5, 3.1.3.-). Catalysed by 5'-nucleotidase: RND59_20030; 5'/3'-nucleotidase: surE; pyrimidine 5'-nucleotidase: yjjG (RND59_19955); 5'-nucleotidase / UDP-sugar diphosphatase: ushA.
  Uridine => UMP. ATP + Uridine <=> ADP + UMP (R00964, EC 2.7.1.48). Catalysed by uridine kinase: udk (RND59_01005).
  UMP => Uracil. UMP + H2O <=> Uracil + D-Ribose 5-phosphate (R12955, EC 3.2.2.10). Catalysed by pyrimidine/purine-5'-nucleotide nucleosidase: ppnN.
  Uridine => UMP. GTP + Uridine <=> GDP + UMP (R00968, EC 2.7.1.48). Catalysed by uridine kinase: udk.
  Uridine <=> Uracil. Uridine + Orthophosphate <=> Uracil + alpha-D-Ribose 1-phosphate (R01876, EC 2.4.2.3). Catalysed by uridine phosphorylase: udp (RND59_01025).
  CMP => Cytidine. CMP + H2O <=> Cytidine + Orthophosphate (R00511, EC 3.1.3.5, 3.1.3.-). Catalysed by 5'-nucleotidase: RND59_20030; 5'/3'-nucleotidase: surE; pyrimidine 5'-nucleotidase: yjjG; 5'-nucleotidase / UDP-sugar diphosphatase: ushA.
  Cytidine => CMP. ATP + Cytidine <=> ADP + CMP (R00513, EC 2.7.1.48). Catalysed by uridine kinase: udk.
  CMP <=> CDP. ATP + CMP <=> ADP + CDP (R00512, EC 2.7.4.25). Catalysed by CMP/dCMP kinase: cmk (RND59_15485).
  Cytidine => CMP. GTP + Cytidine <=> GDP + CMP (R00517, EC 2.7.1.48). Catalysed by uridine kinase: udk.
  Cytidine => Uridine. Cytidine + H2O <=> Uridine + Ammonia (R01878, EC 3.5.4.5). Catalysed by cytidine deaminase: cdd (RND59_12585), RND59_14750.
  dCMP => dUMP. dCMP + H2O <=> dUMP + Ammonia (R01663, EC 3.5.4.12). Catalysed by dCMP deaminase: RND59_18670.
  dUMP => dUDP. ATP + dUMP <=> ADP + dUDP (R02098, EC 2.7.4.9). Catalysed by dTMP kinase: tmk, RND59_19000.
  dUMP => Deoxyuridine. dUMP + H2O <=> Deoxyuridine + Orthophosphate (R02102, EC 3.1.3.5, 3.1.3.89, 3.1.3.-). Catalysed by 5'-nucleotidase: RND59_20030; 5'/3'-nucleotidase: surE; 5'-deoxynucleotidase: yfbR; pyrimidine 5'-nucleotidase: yjjG; 5'-nucleotidase / UDP-sugar diphosphatase: ushA.
  Deoxyuridine => dUMP. ATP + Deoxyuridine <=> ADP + dUMP (R02099, EC 2.7.1.21). Catalysed by thymidine kinase: RND59_12500.
  dCMP => Deoxycytidine. dCMP + H2O <=> Deoxycytidine + Orthophosphate (R01664, EC 3.1.3.5, 3.1.3.89, 3.1.3.-). Catalysed by 5'-nucleotidase: RND59_20030; 5'/3'-nucleotidase: surE; 5'-deoxynucleotidase: yfbR; pyrimidine 5'-nucleotidase: yjjG; 5'-nucleotidase / UDP-sugar diphosphatase: ushA.
  Deoxycytidine => dCMP. ATP + Deoxycytidine <=> ADP + dCMP (R01666, EC 2.7.1.74). Catalysed by deoxyadenosine/deoxycytidine kinase: RND59_10345.
  dCMP <=> dCDP. ATP + dCMP <=> ADP + dCDP (R01665, EC 2.7.4.25). Catalysed by CMP/dCMP kinase: cmk.
  Deoxycytidine => Deoxyuridine. Deoxycytidine + H2O <=> Deoxyuridine + Ammonia (R02485, EC 3.5.4.5). Catalysed by cytidine deaminase: cdd, RND59_14750.
  dTMP => Thymidine. dTMP + H2O <=> Thymidine + Orthophosphate (R01569, EC 3.1.3.5, 3.1.3.89, 3.1.3.-). Catalysed by 5'-nucleotidase: RND59_20030; 5'/3'-nucleotidase: surE; 5'-deoxynucleotidase: yfbR; pyrimidine 5'-nucleotidase: yjjG; 5'-nucleotidase / UDP-sugar diphosphatase: ushA.
  Thymidine => dTMP. ATP + Thymidine <=> ADP + dTMP (R01567, EC 2.7.1.21). Catalysed by thymidine kinase: RND59_12500.
  dTMP => Thymine. dTMP + H2O <=> Thymine + 2-Deoxy-D-ribose 1-phosphate (R12956, EC 3.2.2.10). Catalysed by pyrimidine/purine-5'-nucleotide nucleosidase: ppnN.
  dTTP => dTMP. dTTP + H2O <=> dTMP + Diphosphate (R11323, EC 3.6.1.9, 3.6.1.-). Catalysed by nucleoside triphosphate diphosphatase: mazG (RND59_03570); nucleoside triphosphate pyrophosphatase: RND59_08310.
  Inosine <=> IMP. ATP + Inosine <=> ADP + IMP (R01131, EC 2.7.1.73). Catalysed by inosine kinase: RND59_12290.
  Adenosine <=> Adenine. Adenosine + Orthophosphate <=> Adenine + alpha-D-Ribose 1-phosphate (R01561, EC 2.4.2.1). Catalysed by purine-nucleoside phosphorylase: deoD; purine-nucleoside/S-methyl-5'-thioadenosine phosphorylase / adenosine deaminase: pgeF.
  Xanthine => Xanthosine 5'-phosphate. Xanthosine 5'-phosphate + Diphosphate <=> Xanthine + 5-Phospho-alpha-D-ribose 1-diphosphate (R02142, EC 2.4.2.22, 2.4.2.8). Catalysed by hypoxanthine phosphoribosyltransferase: hpt, RND59_16665; xanthine phosphoribosyltransferase: gpt.
  Xanthosine 5'-phosphate => Xanthosine. Xanthosine 5'-phosphate + H2O <=> Xanthosine + Orthophosphate (R02719, EC 3.1.3.5). Catalysed by 5'-nucleotidase: RND59_20030; 5'/3'-nucleotidase: surE; 5'-nucleotidase / UDP-sugar diphosphatase: ushA.
  Xanthosine <=> Xanthine. Xanthosine + Orthophosphate <=> Xanthine + alpha-D-Ribose 1-phosphate (R02297, EC 2.4.2.1). Catalysed by purine-nucleoside phosphorylase: deoD.
  ATP => AMP. ATP + H2O <=> AMP + Diphosphate (R00087, EC 3.6.1.9). Catalysed by nucleoside triphosphate diphosphatase: mazG.
  ATP => dATP. ATP + Formate <=> dATP + CO2 + H2O (R11634, EC 1.1.98.6). Catalysed by ribonucleoside-triphosphate reductase (formate): nrdD (RND59_20310).
  GTP => GMP. GTP + H2O <=> GMP + Diphosphate (R00426, EC 3.6.1.9). Catalysed by nucleoside triphosphate diphosphatase: mazG.
  GTP => dGTP. GTP + Formate <=> dGTP + CO2 + H2O (R11633, EC 1.1.98.6). Catalysed by ribonucleoside-triphosphate reductase (formate): nrdD.
  UTP => UMP. UTP + H2O <=> UMP + Diphosphate (R00662, EC 3.6.1.9, 3.6.1.-). Catalysed by nucleoside triphosphate diphosphatase: mazG; nucleoside triphosphate pyrophosphatase: RND59_08310.
  UTP => dUTP. UTP + Formate <=> dUTP + CO2 + H2O (R11635, EC 1.1.98.6). Catalysed by ribonucleoside-triphosphate reductase (formate): nrdD.
  CTP => CMP. CTP + H2O <=> CMP + Diphosphate (R00515, EC 3.6.1.9, 3.6.1.-). Catalysed by nucleoside triphosphate diphosphatase: mazG; nucleoside triphosphate pyrophosphatase: RND59_08310.
  CTP => dCTP. CTP + Formate <=> dCTP + CO2 + H2O (R11636, EC 1.1.98.6). Catalysed by ribonucleoside-triphosphate reductase (formate): nrdD.
  Guanosine <=> GMP. ATP + Guanosine <=> ADP + GMP (R01228, EC 2.7.1.73). Catalysed by inosine kinase: RND59_12290.
  XTP => Xanthosine 5'-phosphate. XTP + H2O <=> Xanthosine 5'-phosphate + Diphosphate (R02720, EC 3.6.1.66). Catalysed by XTP/dITP diphosphohydrolase: rdgB (RND59_08650).
  dIDP <=> dITP. ATP + dIDP <=> ADP + dITP (R03530, EC 2.7.4.6). Catalysed by nucleoside-diphosphate kinase: ndk.
  dITP => 2'-Deoxyinosine 5'-phosphate. dITP + H2O <=> 2'-Deoxyinosine 5'-phosphate + Diphosphate (R03531, EC 3.6.1.66). Catalysed by XTP/dITP diphosphohydrolase: rdgB.
  2'-Deoxyinosine 5'-phosphate => Deoxyinosine. 2'-Deoxyinosine 5'-phosphate + H2O <=> Deoxyinosine + Orthophosphate (R12958, EC 3.1.3.5, 3.1.3.89). Catalysed by 5'-nucleotidase: RND59_20030; 5'/3'-nucleotidase: surE; 5'-deoxynucleotidase: yfbR; 5'-nucleotidase / UDP-sugar diphosphatase: ushA.
  Deoxyinosine <=> Hypoxanthine. Deoxyinosine + Orthophosphate <=> Hypoxanthine + 2-Deoxy-D-ribose 1-phosphate (R02748, EC 2.4.2.1). Catalysed by purine-nucleoside phosphorylase: deoD.
  XTP => XDP. XTP + H2O <=> XDP + Orthophosphate (R12589, EC 3.6.1.73). Catalysed by inosine/xanthosine triphosphatase: yjjX (RND59_02705).
  ITP => IDP. ITP + H2O <=> IDP + Orthophosphate (R00719, EC 3.6.1.73). Catalysed by inosine/xanthosine triphosphatase: yjjX.
  IDP <=> ITP. ATP + IDP <=> ADP + ITP (R00722, EC 2.7.4.6). Catalysed by nucleoside-diphosphate kinase: ndk.
  dAMP <=> dADP. ATP + dAMP <=> ADP + dADP (R01547, EC 2.7.4.3). Catalysed by adenylate kinase: adk.
  dAMP => Deoxyadenosine. dAMP + H2O <=> Deoxyadenosine + Orthophosphate (R02088, EC 3.1.3.5, 3.1.3.89). Catalysed by 5'-nucleotidase: RND59_20030; 5'/3'-nucleotidase: surE; 5'-deoxynucleotidase: yfbR; 5'-nucleotidase / UDP-sugar diphosphatase: ushA.
  Deoxyadenosine => dAMP. ATP + Deoxyadenosine <=> ADP + dAMP (R02089, EC 2.7.1.76). Catalysed by deoxyadenosine/deoxycytidine kinase: RND59_10345.
  Deoxyadenosine <=> Adenine. Deoxyadenosine + Orthophosphate <=> Adenine + 2-Deoxy-D-ribose 1-phosphate (R02557, EC 2.4.2.1). Catalysed by purine-nucleoside phosphorylase: deoD.

## Modules complete in this genome
  Adenine ribonucleotide biosynthesis, IMP => ADP,ATP (M00049)
  Guanine ribonucleotide biosynthesis, IMP => GDP,GTP (M00050)
  Pyrimidine ribonucleotide biosynthesis, UMP => UDP/UTP,CDP/CTP (M00052)
  Deoxyribonucleotide biosynthesis, ADP/GDP/CDP/UDP => dATP/dGTP/dCTP/dUTP (M00053)
